One subsystem of scfa_id (SysBioChalmers/nomenclature-toolbox), a genome-scale metabolic model of an organism or community that the file does not name: 1 reaction.
The model file names no subsystems; reactions are grouped by the subsystem or pathway that their identifiers have in BiGG, VMH, KEGG or MetaCyc, so a group may be only a fragment of its pathway.

Boundary reactions, cytosol, leaves the system: Butyrate.

Subsystem: Demand